Pathway: Biosynthesis of secondary metabolites - Aquipseudomonas campi (part 3 of 3)
KEGG pathway pcam01110
Organism: Aquipseudomonas campi (Prokaryotes > Bacteria > other Gammaproteobacteria > Aquipseudomonas)
The steps and any description are KEGG's general ones. This genome's genes are matched to them by orthology.

[Further reactions]
* 1,2-Diacyl-sn-glycerol <=> Phosphatidate. ATP + 1,2-Diacyl-sn-glycerol <=> ADP + Phosphatidate (R02240, EC 2.7.1.107). Catalysed by diacylglycerol kinase (ATP): HNE05_12745.
* ADP <=> ATP. ATP + NDP <=> ADP + Nucleoside triphosphate (R00331, EC 2.7.4.6). Catalysed by nucleoside-diphosphate kinase: ndk (HNE05_13600).
* L-Glutamate 5-semialdehyde <=> L-Glutamyl 5-phosphate. L-Glutamate 5-semialdehyde + Orthophosphate + NADP+ <=> L-Glutamyl 5-phosphate + NADPH + H+ (R03313, EC 1.2.1.41). Catalysed by glutamate-5-semialdehyde dehydrogenase: HNE05_14955.
* N-Acetyl-L-glutamate 5-semialdehyde <=> N-Acetyl-L-glutamate 5-phosphate. N-Acetyl-L-glutamate 5-semialdehyde + Orthophosphate + NADP+ <=> N-Acetyl-L-glutamate 5-phosphate + NADPH + H+ (R03443, EC 1.2.1.38). Catalysed by N-acetyl-gamma-glutamyl-phosphate reductase: HNE05_20385.
* L-Ornithine <=> Putrescine. L-Ornithine <=> Putrescine + CO2 (R00670, EC 4.1.1.17). Catalysed by ornithine decarboxylase: HNE05_01535.
* S-Adenosylmethioninamine + Putrescine <=> Spermidine. S-Adenosylmethioninamine + Putrescine <=> 5'-Methylthioadenosine + Spermidine (R01920, EC 2.5.1.16). Catalysed by spermidine synthase: speE (HNE05_06375).
* sn-Glycerol 3-phosphate <=> Glycerone phosphate. sn-Glycerol 3-phosphate + NAD+ <=> Glycerone phosphate + NADH + H+ (R00842, EC 1.1.1.94). Catalysed by glycerol-3-phosphate dehydrogenase (NAD(P)+): HNE05_08520.
* sn-Glycerol 3-phosphate <=> Glycerone phosphate. sn-Glycerol 3-phosphate + NADP+ <=> Glycerone phosphate + NADPH + H+ (R00844, EC 1.1.1.94). Catalysed by glycerol-3-phosphate dehydrogenase (NAD(P)+): HNE05_08520.
* sn-Glycerol 3-phosphate <=> Glycerone phosphate. sn-Glycerol 3-phosphate + FAD <=> Glycerone phosphate + FADH2 (R00848, EC 1.1.5.3). Catalysed by glycerol-3-phosphate dehydrogenase: HNE05_05480, glpD (HNE05_11660).
* sn-Glycerol 3-phosphate <=> 1-Acyl-sn-glycerol 3-phosphate. sn-Glycerol 3-phosphate + Acyl-CoA <=> 1-Acyl-sn-glycerol 3-phosphate + CoA (R00851, EC 2.3.1.15). Catalysed by glycerol-3-phosphate O-acyltransferase: plsB (HNE05_03120).
* sn-Glycerol 3-phosphate <=> 1-Acyl-sn-glycerol 3-phosphate. Acyl phosphate + sn-Glycerol 3-phosphate <=> 1-Acyl-sn-glycerol 3-phosphate + Orthophosphate (R12241, EC 2.3.1.275). Catalysed by acyl phosphate:glycerol-3-phosphate acyltransferase: plsY (HNE05_20185).
* D-Ribulose 5-phosphate <=> D-Xylulose 5-phosphate (R01529, EC 5.1.3.1). Catalysed by ribulose-phosphate 3-epimerase: rpe (HNE05_20305).
* 2-Polyprenyl-6-methoxyphenol <=> 2-Polyprenyl-6-methoxy-1,4-benzoquinone. 2-Polyprenyl-6-methoxyphenol + Oxygen <=> 2-Polyprenyl-6-methoxy-1,4-benzoquinone + H2O (R08773, EC 1.14.13.-). Catalysed by 2-octaprenyl-6-methoxyphenol hydroxylase: ubiH.
* 2-Polyprenyl-6-methoxy-1,4-benzoquinone <=> 2-Polyprenyl-3-methyl-6-methoxy-1,4-benzoquinone. 2-Polyprenyl-6-methoxy-1,4-benzoquinone + S-Adenosyl-L-methionine <=> 2-Polyprenyl-3-methyl-6-methoxy-1,4-benzoquinone + S-Adenosyl-L-homocysteine (R08774). Catalysed by demethylmenaquinone methyltransferase / 2-methoxy-6-polyprenyl-1,4-benzoquinol methylase: ubiE.
* 2-Polyprenyl-3-methyl-6-methoxy-1,4-benzoquinone <=> 2-Polyprenyl-3-methyl-5-hydroxy-6-methoxy-1,4-benzoquinone. 2-Polyprenyl-3-methyl-6-methoxy-1,4-benzoquinone + Reduced acceptor + Oxygen <=> 2-Polyprenyl-3-methyl-5-hydroxy-6-methoxy-1,4-benzoquinone + Acceptor + H2O (R08775, EC 1.14.13.-). Catalysed by 3-demethoxyubiquinol 3-hydroxylase: HNE05_16235, coq7.
* D-Fructose 1,6-bisphosphate <=> Glycerone phosphate + D-Glyceraldehyde 3-phosphate (R01068, EC 4.1.2.13). Catalysed by fructose-bisphosphate aldolase, class II: fba (HNE05_16305).
* D-Glyceraldehyde 3-phosphate <=> Glycerone phosphate (R01015, EC 5.3.1.1). Catalysed by triosephosphate isomerase (TIM): HNE05_14260.
* D-Glyceraldehyde 3-phosphate <=> 3-Phospho-D-glyceroyl phosphate. D-Glyceraldehyde 3-phosphate + Orthophosphate + NAD+ <=> 3-Phospho-D-glyceroyl phosphate + NADH + H+ (R01061, EC 1.2.1.12). Catalysed by glyceraldehyde 3-phosphate dehydrogenase (phosphorylating): gap (HNE05_04645), HNE05_05605.
* D-Glyceraldehyde 3-phosphate + D-Fructose 6-phosphate <=> D-Erythrose 4-phosphate + D-Xylulose 5-phosphate. D-Fructose 6-phosphate + D-Glyceraldehyde 3-phosphate <=> D-Erythrose 4-phosphate + D-Xylulose 5-phosphate (R01067, EC 2.2.1.1). Catalysed by transketolase: tkt (HNE05_16320).
* D-Glyceraldehyde 3-phosphate + Sedoheptulose 7-phosphate <=> D-Xylulose 5-phosphate + D-Ribose 5-phosphate. Sedoheptulose 7-phosphate + D-Glyceraldehyde 3-phosphate <=> D-Ribose 5-phosphate + D-Xylulose 5-phosphate (R01641, EC 2.2.1.1). Catalysed by transketolase: tkt.
* D-Ribose 5-phosphate <=> 5-Phospho-alpha-D-ribose 1-diphosphate. ATP + D-Ribose 5-phosphate <=> AMP + 5-Phospho-alpha-D-ribose 1-diphosphate (R01049, EC 2.7.6.1). Catalysed by ribose-phosphate pyrophosphokinase: HNE05_02565.
* D-Ribose 5-phosphate <=> D-Ribulose 5-phosphate (R01056, EC 5.3.1.6). Catalysed by ribose 5-phosphate isomerase A: rpiA (HNE05_19110).
* D-Glyceraldehyde 3-phosphate + Sedoheptulose 7-phosphate <=> D-Erythrose 4-phosphate + D-Fructose 6-phosphate. Sedoheptulose 7-phosphate + D-Glyceraldehyde 3-phosphate <=> D-Erythrose 4-phosphate + D-Fructose 6-phosphate (R08575, EC 2.2.1.2). Catalysed by transaldolase: tal (HNE05_09255).
* D-Fructose 6-phosphate <=> D-Fructose 1,6-bisphosphate. D-Fructose 1,6-bisphosphate + H2O <=> D-Fructose 6-phosphate + Orthophosphate (R00762, EC 3.1.3.11). Catalysed by fructose-1,6-bisphosphatase I: HNE05_15960.
* L-2-Aminoadipate <=> 2-Oxoadipate. L-2-Aminoadipate + 2-Oxoglutarate <=> 2-Oxoadipate + L-Glutamate (R01939, EC 2.6.1.39). Catalysed by 2-aminoadipate transaminase: HNE05_08405.
* 2-Oxoadipate <=> Glutaryl-CoA. 2-Oxoadipate + CoA + NAD+ <=> Glutaryl-CoA + CO2 + NADH + H+ (R01933, EC 1.2.1.-). Catalysed by dihydrolipoyl dehydrogenase: lpdA; 2-oxoglutarate dehydrogenase E2 component (dihydrolipoamide succinyltransferase): odhB.
* Glutaryl-CoA <=> Crotonoyl-CoA. Glutaryl-CoA + Electron-transferring flavoprotein <=> Crotonoyl-CoA + Reduced electron-transferring flavoprotein + CO2 (R02488, EC 1.3.8.6). Catalysed by glutaryl-CoA dehydrogenase: HNE05_17260.
* Indole <=> L-Tryptophan. L-Serine + Indole <=> L-Tryptophan + H2O (R00674, EC 4.2.1.20). Catalysed by tryptophan synthase alpha chain: HNE05_17740; tryptophan synthase beta chain: trpB.
* S-Adenosyl-L-methionine <=> S-Adenosylmethioninamine. S-Adenosyl-L-methionine + H+ <=> S-Adenosylmethioninamine + CO2 (R00178, EC 4.1.1.50). Catalysed by S-adenosylmethionine decarboxylase: speD (HNE05_20345).
* Urea <=> Urea-1-carboxylate. ATP + Urea + HCO3- <=> ADP + Orthophosphate + Urea-1-carboxylate (R00774, EC 6.3.4.6). Catalysed by urea/guanidine carboxylase: uca (HNE05_04085).
* Urea-1-carboxylate <=> CO2. Urea-1-carboxylate + H2O <=> 2 CO2 + 2 Ammonia (R00005, EC 3.5.1.54). Catalysed by allophanate hydrolase: atzF (HNE05_04080).
* L-Arginine <=> L-Citrulline. L-Arginine + H2O <=> L-Citrulline + Ammonia (R00552, EC 3.5.3.6). Catalysed by arginine deiminase: arcA (HNE05_14595).
* L-Arginine <=> Agmatine. L-Arginine <=> Agmatine + CO2 (R00566, EC 4.1.1.19). Catalysed by arginine decarboxylase: HNE05_06110; arginine decarboxylase: speA (HNE05_02190).
* Agmatine <=> Putrescine. Agmatine + H2O <=> Putrescine + Urea (R01157, EC 3.5.3.11). Catalysed by agmatinase: speB (HNE05_20105).
* Agmatine <=> N-Carbamoylputrescine. Agmatine + H2O <=> N-Carbamoylputrescine + Ammonia (R01416, EC 3.5.3.12). Catalysed by agmatine deiminase: aguA (HNE05_03880), aguA (HNE05_19000).
* Prephenate <=> 3-(4-Hydroxyphenyl)pyruvate. Prephenate + NAD+ <=> 3-(4-Hydroxyphenyl)pyruvate + CO2 + NADH + H+ (R01728, EC 1.3.1.12). Catalysed by cyclohexadieny/prephenate dehydrogenase / 3-phosphoshikimate 1-carboxyvinyltransferase: HNE05_10960.
* Isocitrate <=> Oxalosuccinate. Isocitrate + NADP+ <=> Oxalosuccinate + NADPH + H+ (R01899, EC 1.1.1.42). Catalysed by isocitrate dehydrogenase: icd (HNE05_08800).
* Oxalosuccinate <=> 2-Oxoglutarate. Oxalosuccinate <=> 2-Oxoglutarate + CO2 (R00268, EC 1.1.1.42). Catalysed by isocitrate dehydrogenase: icd.
* (S)-Malate <=> Oxaloacetate. (S)-Malate + Quinone <=> Oxaloacetate + Hydroquinone (R00361, EC 1.1.5.4). Catalysed by malate dehydrogenase (quinone): mqo (HNE05_12985).
* (S)-Malate <=> Fumarate. (S)-Malate <=> Fumarate + H2O (R01082, EC 4.2.1.2). Catalysed by fumarate hydratase, class I: HNE05_03485; fumarate hydratase, class II: HNE05_04595.
* D-Glucose 1-phosphate <=> alpha-D-Glucose 6-phosphate (R00959, EC 5.4.2.2). Catalysed by phosphomannomutase / phosphoglucomutase: HNE05_18760.
* alpha-D-Glucose 6-phosphate <=> beta-D-Glucose 6-phosphate (R02739, EC 5.1.3.15, 5.3.1.9). Catalysed by glucose-6-phosphate 1-epimerase: HNE05_18545; glucose-6-phosphate isomerase: pgi (HNE05_14160).
* beta-D-Glucose 6-phosphate <=> D-Glucono-1,5-lactone 6-phosphate. beta-D-Glucose 6-phosphate + NADP+ <=> D-Glucono-1,5-lactone 6-phosphate + NADPH + H+ (R02736, EC 1.1.1.363, 1.1.1.49). Catalysed by glucose-6-phosphate 1-dehydrogenase: HNE05_18405.
* D-Glucono-1,5-lactone 6-phosphate <=> 6-Phospho-D-gluconate. D-Glucono-1,5-lactone 6-phosphate + H2O <=> 6-Phospho-D-gluconate (R02035, EC 3.1.1.31). Catalysed by 6-phosphogluconolactonase: pgl (HNE05_10850).
* beta-D-Glucose 6-phosphate <=> D-Glucono-1,5-lactone 6-phosphate. beta-D-Glucose 6-phosphate + NAD+ <=> D-Glucono-1,5-lactone 6-phosphate + NADH + H+ (R10907, EC 1.1.1.363). Catalysed by glucose-6-phosphate 1-dehydrogenase: HNE05_18405.
* alpha-D-Glucose 6-phosphate <=> beta-D-Fructose 6-phosphate (R02740, EC 5.3.1.9). Catalysed by glucose-6-phosphate isomerase: pgi.
* alpha-D-Glucose 6-phosphate <=> D-Fructose 6-phosphate (R13199, EC 5.3.1.9). Catalysed by glucose-6-phosphate isomerase: pgi.
* D-Glucose 1-phosphate <=> D-Glucose 6-phosphate (R08639, EC 5.4.2.2). Catalysed by phosphomannomutase / phosphoglucomutase: HNE05_18760.
* D-Glucose 6-phosphate <=> D-Fructose 6-phosphate (R00771, EC 5.3.1.9). Catalysed by glucose-6-phosphate isomerase: pgi.
* 1D-myo-Inositol 3-phosphate <=> myo-Inositol. 1D-myo-Inositol 3-phosphate + H2O <=> myo-Inositol + Orthophosphate (R01187, EC 3.1.3.25). Catalysed by myo-inositol-1(or 4)-monophosphatase: HNE05_13655.
* L-Homoserine <=> O-Succinyl-L-homoserine. Succinyl-CoA + L-Homoserine <=> CoA + O-Succinyl-L-homoserine (R01777, EC 2.3.1.46). Catalysed by homoserine O-acetyltransferase/O-succinyltransferase: HNE05_16895.
* Succinate <=> Succinyl-CoA. ATP + Succinate + CoA <=> ADP + Orthophosphate + Succinyl-CoA (R00405, EC 6.2.1.5). Catalysed by succinyl-CoA synthetase alpha subunit: sucD (HNE05_07275); succinyl-CoA synthetase beta subunit: sucC (HNE05_07270).
* Succinate <=> Fumarate. Quinone + Succinate <=> Hydroquinone + Fumarate (R02164, EC 1.3.5.1). Catalysed by succinate dehydrogenase flavoprotein subunit: HNE05_07245; succinate dehydrogenase iron-sulfur subunit: HNE05_07250; succinate dehydrogenase cytochrome b subunit: sdhC (HNE05_07235); succinate dehydrogenase membrane anchor subunit: sdhD (HNE05_07240).
* L-Threonine <=> Glycine. L-Threonine <=> Glycine + Acetaldehyde (R00751, EC 4.1.2.48). Catalysed by threonine aldolase: HNE05_18440.
* L-Threonine <=> 2-Oxobutanoate. L-Threonine <=> 2-Oxobutanoate + Ammonia (R00996, EC 4.3.1.19). Catalysed by threonine dehydratase: ilvA.
* beta-Citronellol <=> (R)-(+)-Citronellal. beta-Citronellol + NAD+ <=> (R)-(+)-Citronellal + NADH + H+ (R10125, EC 1.1.1.-). Catalysed by citronellol/citronellal dehydrogenase: HNE05_09985; citronellol/citronellal dehydrogenase: HNE05_10010.
* Fe-coproporphyrin III <=> Coproporphyrin III. Fe-coproporphyrin III + 2 H+ <=> Coproporphyrin III + Fe2+ (R11329, EC 4.99.1.9). Catalysed by protoporphyrin/coproporphyrin ferrochelatase: hemH.
* Aminofructose 6-phosphate <=> Iminoerythrose 4-phosphate. Aminofructose 6-phosphate + D-Ribose 5-phosphate <=> Iminoerythrose 4-phosphate + Sedoheptulose 7-phosphate (R06590, EC 2.2.1.1). Catalysed by transketolase: tkt.
* AMP <=> ADP. ATP + AMP <=> 2 ADP (R00127, EC 2.7.4.3). Catalysed by adenylate kinase: adk (HNE05_03055).
* IMP <=> 1-(5'-Phosphoribosyl)-5-formamido-4-imidazolecarboxamide. IMP + H2O <=> 1-(5'-Phosphoribosyl)-5-formamido-4-imidazolecarboxamide (R01127, EC 3.5.4.10). Catalysed by phosphoribosylaminoimidazolecarboxamide formyltransferase / IMP cyclohydrolase: purH (HNE05_02110).
* IMP <=> Xanthosine 5'-phosphate. IMP + NAD+ + H2O <=> Xanthosine 5'-phosphate + NADH + H+ (R01130, EC 1.1.1.205). Catalysed by IMP dehydrogenase: guaB (HNE05_13520).
* Xanthosine 5'-phosphate <=> Xanthine. Xanthosine 5'-phosphate + Diphosphate <=> Xanthine + 5-Phospho-alpha-D-ribose 1-diphosphate (R02142, EC 2.4.2.8). Catalysed by hypoxanthine phosphoribosyltransferase: HNE05_13005.
* Xanthosine 5'-phosphate <=> Xanthosine. Xanthosine 5'-phosphate + H2O <=> Xanthosine + Orthophosphate (R02719, EC 3.1.3.5). Catalysed by 5'-nucleotidase: HNE05_07480; 5'/3'-nucleotidase: surE (HNE05_12835).
* Xanthosine <=> Xanthine. Xanthosine + Orthophosphate <=> Xanthine + alpha-D-Ribose 1-phosphate (R02297, EC 2.4.2.1). Catalysed by purine/pyrimidine-nucleoside phosphorylase: HNE05_07205.
* L-Asparagine <=> L-Aspartate. L-Asparagine + H2O <=> L-Aspartate + Ammonia (R00485, EC 3.5.1.1). Catalysed by L-asparaginase: HNE05_18465.
* Sulfate <=> Adenylyl sulfate. ATP + Sulfate <=> Diphosphate + Adenylyl sulfate (R00529, EC 2.7.7.4). Catalysed by bifunctional enzyme CysN/CysC: cysN (HNE05_12665), cysN (HNE05_14045); sulfate adenylyltransferase subunit 2: cysD (HNE05_12660), cysD (HNE05_14050).
* L-Asparagine <=> L-Aspartate. ATP + L-Aspartate + L-Glutamine + H2O <=> AMP + Diphosphate + L-Asparagine + L-Glutamate (R00578, EC 6.3.5.4). Catalysed by asparagine synthase (glutamine-hydrolysing): HNE05_04545.
* N-Acetylornithine <=> L-Ornithine. N-Acetylornithine + H2O <=> Acetate + L-Ornithine (R00669, EC 3.5.1.16). Catalysed by acetylornithine deacetylase: argE (HNE05_01210), argE (HNE05_16390).
* Ethanol <=> Acetaldehyde. Ethanol + NADP+ <=> Acetaldehyde + NADPH + H+ (R00746, EC 1.1.1.2). Catalysed by alcohol/geraniol dehydrogenase (NADP+): HNE05_14735.
* Ethanol <=> Acetaldehyde. Ethanol + NAD+ <=> Acetaldehyde + NADH + H+ (R00754, EC 1.1.1.1). Catalysed by S-(hydroxymethyl)glutathione dehydrogenase / alcohol dehydrogenase: HNE05_12855.
* 5-Phosphoribosylamine <=> 5-Phospho-alpha-D-ribose 1-diphosphate. 5-Phosphoribosylamine + Diphosphate + L-Glutamate <=> L-Glutamine + 5-Phospho-alpha-D-ribose 1-diphosphate + H2O (R01072, EC 2.4.2.14). Catalysed by amidophosphoribosyltransferase: purF (HNE05_10280).
* L-Leucine <=> 4-Methyl-2-oxopentanoate. L-Leucine + H2O + NAD+ <=> 4-Methyl-2-oxopentanoate + Ammonia + NADH + H+ (R01088, EC 1.4.1.9). Catalysed by leucine dehydrogenase: HNE05_02785.
* L-Leucine <=> 4-Methyl-2-oxopentanoate. L-Leucine + 2-Oxoglutarate <=> 4-Methyl-2-oxopentanoate + L-Glutamate (R01090, EC 2.6.1.42). Catalysed by branched-chain amino acid aminotransferase: HNE05_04815, HNE05_15420.
* Butanoyl-CoA <=> Crotonoyl-CoA. Butanoyl-CoA + FAD <=> FADH2 + Crotonoyl-CoA (R01175, EC 1.3.8.7). Catalysed by acyl-CoA dehydrogenase: HNE05_07015, HNE05_07905.
* Apo-[acyl-carrier protein] <=> Acyl-carrier protein. CoA + Apo-[acyl-carrier protein] <=> Adenosine 3',5'-bisphosphate + Acyl-carrier protein (R01625, EC 2.7.8.7). Catalysed by holo-[acyl-carrier protein] synthase: acpS (HNE05_12940); enterobactin synthetase component D / holo-[acyl-carrier protein] synthase: HNE05_03845.
* (S)-3-Hydroxybutanoyl-CoA <=> Acetoacetyl-CoA. (S)-3-Hydroxybutanoyl-CoA + NAD+ <=> Acetoacetyl-CoA + NADH + H+ (R01975, EC 1.1.1.35). Catalysed by 3-hydroxyacyl-CoA dehydrogenase / enoyl-CoA hydratase / 3-hydroxybutyryl-CoA epimerase: HNE05_09605; 3-hydroxyacyl-CoA dehydrogenase / enoyl-CoA hydratase / 3-hydroxybutyryl-CoA epimerase / enoyl-CoA isomerase: fadB (HNE05_05530).
* (S)-3-Hydroxybutanoyl-CoA <=> Crotonoyl-CoA. (S)-3-Hydroxybutanoyl-CoA <=> Crotonoyl-CoA + H2O (R03026, EC 4.2.1.17). Catalysed by 3-hydroxyacyl-CoA dehydrogenase / enoyl-CoA hydratase / 3-hydroxybutyryl-CoA epimerase: HNE05_09605; 3-hydroxyacyl-CoA dehydrogenase / enoyl-CoA hydratase / 3-hydroxybutyryl-CoA epimerase / enoyl-CoA isomerase: fadB.
* (S)-2-Methylbutanoyl-CoA <=> 2-Methylbut-2-enoyl-CoA. (S)-2-Methylbutanoyl-CoA + Acceptor <=> 2-Methylbut-2-enoyl-CoA + Reduced acceptor (R03172, EC 1.3.8.7). Catalysed by acyl-CoA dehydrogenase: HNE05_07015, HNE05_07905.
* Links (S)-2-Methylbutanoyl-CoA and CoA. (S)-2-Methylbutanoyl-CoA + Enzyme N6-(dihydrolipoyl)lysine <=> CoA + [Dihydrolipoyllysine-residue (2-methylpropanoyl)transferase] S-(2-methylbutanoyl)dihydrolipoyllysine (R03174, EC 2.3.1.168). Catalysed by 2-oxoisovalerate dehydrogenase E2 component (dihydrolipoyl transacylase): HNE05_04210.
* 5-Phosphoribosylamine <=> 5'-Phosphoribosylglycinamide. ATP + 5-Phosphoribosylamine + Glycine <=> ADP + Orthophosphate + 5'-Phosphoribosylglycinamide (R04144, EC 6.3.4.13). Catalysed by phosphoribosylamine---glycine ligase: purD (HNE05_02105).
* 5'-Phosphoribosylglycinamide <=> 5'-Phosphoribosyl-N-formylglycinamide. 10-Formyltetrahydrofolate + 5'-Phosphoribosylglycinamide <=> Tetrahydrofolate + 5'-Phosphoribosyl-N-formylglycinamide (R04325, EC 2.1.2.2). Catalysed by phosphoribosylglycinamide formyltransferase 1: purN (HNE05_03990).
* 5'-Phosphoribosyl-N-formylglycinamide <=> 2-(Formamido)-N1-(5'-phosphoribosyl)acetamidine. ATP + 5'-Phosphoribosyl-N-formylglycinamide + L-Glutamine + H2O <=> ADP + Orthophosphate + 2-(Formamido)-N1-(5'-phosphoribosyl)acetamidine + L-Glutamate (R04463, EC 6.3.5.3). Catalysed by phosphoribosylformylglycinamidine synthase: purL (HNE05_13485).
* 2-(Formamido)-N1-(5'-phosphoribosyl)acetamidine <=> Aminoimidazole ribotide. ATP + 2-(Formamido)-N1-(5'-phosphoribosyl)acetamidine <=> ADP + Orthophosphate + Aminoimidazole ribotide (R04208, EC 6.3.3.1). Catalysed by phosphoribosylformylglycinamidine cyclo-ligase: purM (HNE05_03995).
* Aminoimidazole ribotide <=> 5-Carboxyamino-1-(5-phospho-D-ribosyl)imidazole. ATP + Aminoimidazole ribotide + HCO3- <=> ADP + Orthophosphate + 5-Carboxyamino-1-(5-phospho-D-ribosyl)imidazole (R07404, EC 6.3.4.18). Catalysed by 5-(carboxyamino)imidazole ribonucleotide synthase: HNE05_18535.
* 5-Carboxyamino-1-(5-phospho-D-ribosyl)imidazole <=> 1-(5-Phospho-D-ribosyl)-5-amino-4-imidazolecarboxylate (R07405, EC 5.4.99.18). Catalysed by 5-(carboxyamino)imidazole ribonucleotide mutase: purE (HNE05_18530).
* 1-(5-Phospho-D-ribosyl)-5-amino-4-imidazolecarboxylate <=> 1-(5'-Phosphoribosyl)-5-amino-4-(N-succinocarboxamide)-imidazole. ATP + 1-(5-Phospho-D-ribosyl)-5-amino-4-imidazolecarboxylate + L-Aspartate <=> ADP + Orthophosphate + 1-(5'-Phosphoribosyl)-5-amino-4-(N-succinocarboxamide)-imidazole (R04591, EC 6.3.2.6). Catalysed by phosphoribosylaminoimidazole-succinocarboxamide synthase: HNE05_11780.
* 1-(5'-Phosphoribosyl)-5-amino-4-(N-succinocarboxamide)-imidazole <=> 1-(5'-Phosphoribosyl)-5-amino-4-imidazolecarboxamide. 1-(5'-Phosphoribosyl)-5-amino-4-(N-succinocarboxamide)-imidazole <=> Fumarate + 1-(5'-Phosphoribosyl)-5-amino-4-imidazolecarboxamide (R04559, EC 4.3.2.2). Catalysed by adenylosuccinate lyase: purB (HNE05_08825).
* 1-(5'-Phosphoribosyl)-5-amino-4-imidazolecarboxamide <=> 1-(5'-Phosphoribosyl)-5-formamido-4-imidazolecarboxamide. 10-Formyltetrahydrofolate + 1-(5'-Phosphoribosyl)-5-amino-4-imidazolecarboxamide <=> Tetrahydrofolate + 1-(5'-Phosphoribosyl)-5-formamido-4-imidazolecarboxamide (R04560, EC 2.1.2.3). Catalysed by phosphoribosylaminoimidazolecarboxamide formyltransferase / IMP cyclohydrolase: purH.
* 5'-Phosphoribosylglycinamide <=> 5'-Phosphoribosyl-N-formylglycinamide. Formate + ATP + 5'-Phosphoribosylglycinamide <=> ADP + Orthophosphate + 5'-Phosphoribosyl-N-formylglycinamide (R06974, EC 6.3.1.21). Catalysed by phosphoribosylglycinamide formyltransferase 2: purT (HNE05_13425).
* (2S,3S)-3-Hydroxy-2-methylbutanoyl-CoA <=> 2-Methylacetoacetyl-CoA. (2S,3S)-3-Hydroxy-2-methylbutanoyl-CoA + NAD+ <=> 2-Methylacetoacetyl-CoA + NADH + H+ (R04203, EC 1.1.1.35). Catalysed by 3-hydroxyacyl-CoA dehydrogenase / enoyl-CoA hydratase / 3-hydroxybutyryl-CoA epimerase: HNE05_09605; 3-hydroxyacyl-CoA dehydrogenase / enoyl-CoA hydratase / 3-hydroxybutyryl-CoA epimerase / enoyl-CoA isomerase: fadB.
* (2S,3S)-3-Hydroxy-2-methylbutanoyl-CoA <=> 2-Methylbut-2-enoyl-CoA. (2S,3S)-3-Hydroxy-2-methylbutanoyl-CoA <=> 2-Methylbut-2-enoyl-CoA + H2O (R04204, EC 4.2.1.17). Catalysed by 3-hydroxyacyl-CoA dehydrogenase / enoyl-CoA hydratase / 3-hydroxybutyryl-CoA epimerase: HNE05_09605; 3-hydroxyacyl-CoA dehydrogenase / enoyl-CoA hydratase / 3-hydroxybutyryl-CoA epimerase / enoyl-CoA isomerase: fadB.
* 2-Octaprenyl-6-methoxy-1,4-benzoquinone <=> 2-Octaprenyl-3-methyl-6-methoxy-1,4-benzoquinone. 2-Octaprenyl-6-methoxy-1,4-benzoquinone + S-Adenosyl-L-methionine <=> 2-Octaprenyl-3-methyl-6-methoxy-1,4-benzoquinone + S-Adenosyl-L-homocysteine (R04990). Catalysed by demethylmenaquinone methyltransferase / 2-methoxy-6-polyprenyl-1,4-benzoquinol methylase: ubiE.
* 2-Octaprenyl-3-methyl-5-hydroxy-6-methoxy-1,4-benzoquinone <=> Ubiquinone-8. 2-Octaprenyl-3-methyl-5-hydroxy-6-methoxy-1,4-benzoquinone + S-Adenosyl-L-methionine <=> Ubiquinone-8 + S-Adenosyl-L-homocysteine (R05614, EC 2.1.1.64). Catalysed by 2-polyprenyl-6-hydroxyphenyl methylase / 3-demethylubiquinone-9 3-methyltransferase: ubiG.
* UDP-glucose <=> D-Glucose 1-phosphate. UTP + D-Glucose 1-phosphate <=> Diphosphate + UDP-glucose (R00289, EC 2.7.7.9). Catalysed by UTP--glucose-1-phosphate uridylyltransferase: galU (HNE05_07600).
* D-Fructose <=> D-Fructose 6-phosphate. ATP + D-Fructose <=> ADP + D-Fructose 6-phosphate (R00760, EC 2.7.1.4). Catalysed by fructokinase: HNE05_02030.
* Links UDP-glucose and UDP-6-sulfoquinovose. UDP-glucose + Sulfite <=> UDP-6-sulfoquinovose + H2O (R05775, EC 3.13.1.1). Catalysed by UDP-sulfoquinovose synthase: HNE05_19550.
* (S)-3-Methyl-2-oxopentanoic acid + Enzyme N6-(lipoyl)lysine <=> [Dihydrolipoyllysine-residue (2-methylpropanoyl)transferase] S-(2-methylbutanoyl)dihydrolipoyllysine + CO2 (R04225, EC 1.2.4.4). Catalysed by 2-oxoisovalerate dehydrogenase E1 component subunit alpha: HNE05_04220; 2-oxoisovalerate dehydrogenase E1 component subunit beta: HNE05_04215.
* Enzyme N6-(dihydrolipoyl)lysine + NAD+ <=> Enzyme N6-(lipoyl)lysine + NADH + H+ (R07618, EC 1.8.1.4). Catalysed by dihydrolipoyl dehydrogenase: lpdA.

[Other genes on the map]
* glpE (HNE05_20220): thiosulfate sulfurtransferase GlpE [K02439; EC 2.8.1.1]
* plsX (HNE05_05800): phosphate acyltransferase PlsX [K03621; EC 2.3.1.274]
* aguB (HNE05_19005): N-carbamoylputrescine amidase [K12251; EC 3.5.1.53]

[Modules complete in this genome]
* Valine/isoleucine biosynthesis, pyruvate => valine / 2-oxobutanoate => isoleucine (M00019)
* Cysteine biosynthesis, serine => cysteine (M00021)
* Shikimate pathway, phosphoenolpyruvate + erythrose-4P => chorismate (M00022)
* Tryptophan biosynthesis, chorismate => tryptophan (M00023)
* Phenylalanine biosynthesis, chorismate => phenylpyruvate => phenylalanine (M00024)
* Riboflavin biosynthesis, plants and bacteria, GTP => riboflavin/FMN/FAD (M00125)
* Histidine biosynthesis, PRPP => histidine (M00026)
* Tyrosine biosynthesis, chorismate => arogenate => tyrosine (M00040)
* Ubiquinone biosynthesis, prokaryotes, chorismate (+ polyprenyl-PP) => ubiquinol (M00117)
* Pantothenate biosynthesis, valine/L-aspartate => pantothenate (M00119)
* Threonine biosynthesis, aspartate => homoserine => threonine (M00018)
* Heme biosynthesis, plants and bacteria, glutamate => heme (M00121)
* Leucine biosynthesis, 2-oxoisovalerate => 2-oxoisocaproate (M00432)
* Siroheme biosynthesis, glutamyl-tRNA => siroheme (M00846)
* dTDP-L-Rha biosynthesis, Glc-1P => dTDP-L-Rha (M00793)

[Related pathways]
* Glycolysis / Gluconeogenesis; Citrate cycle (TCA cycle); Pentose phosphate pathway; Mycolic acid biosynthesis; Ubiquinone and other terpenoid-quinone biosynthesis; Arginine biosynthesis; Purine metabolism; Alanine, aspartate and glutamate metabolism; Glycine, serine and threonine metabolism; Monobactam biosynthesis; Cysteine and methionine metabolism; Valine, leucine and isoleucine degradation; Valine, leucine and isoleucine biosynthesis; Lysine biosynthesis; Carbapenem biosynthesis; Histidine metabolism; Tryptophan metabolism; Phenylalanine, tyrosine and tryptophan biosynthesis; Novobiocin biosynthesis; Cyanoamino acid metabolism; Starch and sucrose metabolism; Streptomycin biosynthesis; Polyketide sugar unit biosynthesis; Acarbose and validamycin biosynthesis; Glycerolipid metabolism; Glycerophospholipid metabolism; alpha-Linolenic acid metabolism; Glyoxylate and dicarboxylate metabolism; Butanoate metabolism; Riboflavin metabolism; Pantothenate and CoA biosynthesis; Porphyrin metabolism; Terpenoid backbone biosynthesis; Biosynthesis of various plant secondary metabolites; Biosynthesis of siderophore group nonribosomal peptides
